One subsystem of Lactobacillus rhamnosus PEL6 (Tjmoutinho/Lactobacillus), a genome-scale metabolic model of Lacticaseibacillus rhamnosus: 5 reactions and 6 genes.
The model file names no subsystems; reactions are grouped by the subsystem or pathway that their identifiers have in BiGG, VMH, KEGG or MetaCyc, so a group may be only a fragment of its pathway.

reaction | equation | compartment | EC | gene rule | PMID
L-cysteinylglycine dipeptidase | H2O + Cys-Gly ⇌ Glycine + L-Cysteine | cytosol | 3.4.11.1, 3.4.11.2, 3.4.11.23 | 1457396_._3_._peg_._238 or (1457396_._3_._peg_._1484 or 1457396_._3_._peg_._2516) | -
L-Glutamate:L-cysteine gamma-ligase (ADP-forming) | ATP + L-Glutamate + L-Cysteine → ADP + Phosphate + H+ + gamma-Glutamylcysteine | cytosol | 6.3.2.2 | 1457396_._3_._peg_._397 | -
glutathione gamma-glutamylaminopeptidase | L-Glutamate + Cys-Gly → H2O + GSH | cytosol | 2.3.2.2, 3.4.19.13 | - | -
Glutathione:hydrogen-peroxide oxidoreductase | H2O2 + 2 GSH → 2 H2O + Oxidized glutathione | cytosol | 1.11.1.9 | 1457396_._3_._peg_._1040 or 1457396_._3_._peg_._1040 | -
Thiosulfate:thiol sulfurtransferase | 2 GSH + H2S2O3 ⇌ H+ + Sulfite + Oxidized glutathione + H2S | cytosol | 2.8.1.3 | 1457396_._3_._peg_._2093 | -

Genes: 1457396_._3_._peg_._397, 1457396_._3_._peg_._238, 1457396_._3_._peg_._1484, 1457396_._3_._peg_._2516, 1457396_._3_._peg_._1040, 1457396_._3_._peg_._2093

Subsystem: Glutathione metabolism